Path2Models BMID000000140813: Lipoic acid metabolism
Organism: Thermotoga thermarum DSM 5069
2 reactions and 1 gene.
The model assigns no subsystems; reactions are grouped by the KEGG pathway of their KEGG reaction, so a group may be only a fragment of its pathway. Arrows are two-way because the pipeline did not curate directions.

1. R07771 (MNXR60509_i), EC 2.7.7.63
   AMP + a [lipoyl-carrier protein] N6-lipoyl-L-lysine ⇌ lipoyl-AMP(1-) + apoprotein  (intracellular)
   Genes: Theth_1710

2. ATP:lipoate adenylyltransferase (MNXR8719_i), EC 2.7.7.63
   H(+) + lipoate + ATP ⇌ diphosphate(3-) + lipoyl-AMP(1-)  (intracellular)
   Genes: Theth_1710